Metabolic pathways - Nodularia sphaerocarpa (part 4 of 7)
KEGG pathway nsph01100
Organism: Nodularia sphaerocarpa (Prokaryotes > Bacteria > Cyanobacteriota > Nodularia)
Derived from the reference map by orthology, which does not show that the pathway is active here.

[Cobalamin biosynthesis, aerobic, uroporphyrinogen III => precorrin 2 => cobyrinate a,c-diamide (module M00925, partly present)]
Step 10: Hydrogenobyrinate <=> Hydrogenobyrinate a,c diamide. Hydrogenobyrinate + 2 L-Glutamine + 2 ATP + 2 H2O <=> Hydrogenobyrinate a,c diamide + 2 Orthophosphate + 2 L-Glutamate + 2 ADP (R05224, EC 6.3.5.9). Catalysed by cobyrinic acid a,c-diamide synthase: cobB.
Step 11: Hydrogenobyrinate a,c diamide <=> Cob(II)yrinate a,c diamide. Hydrogenobyrinate a,c diamide + Cobalt ion + ATP + H2O <=> Cob(II)yrinate a,c diamide + Orthophosphate + ADP + H+ (R05227, EC 6.6.1.2). Catalysed by cobaltochelatase CobN: cobN_2 (BDGGKGIB_03909).

[Riboflavin biosynthesis, plants and bacteria, GTP => riboflavin/FMN/FAD (module M00125, partly present)]
Step 1: GTP <=> 2,5-Diamino-6-(5-phospho-D-ribosylamino)pyrimidin-4(3H)-one. GTP + 4 H2O <=> Formate + 2,5-Diamino-6-(5-phospho-D-ribosylamino)pyrimidin-4(3H)-one + 2 Orthophosphate (R00425, EC 3.5.4.25). Catalysed by 3,4-dihydroxy 2-butanone 4-phosphate synthase / GTP cyclohydrolase II: ribBA (BDGGKGIB_03284).
Step 2: 2,5-Diamino-6-(5-phospho-D-ribosylamino)pyrimidin-4(3H)-one <=> 5-Amino-6-(5'-phosphoribosylamino)uracil. 2,5-Diamino-6-(5-phospho-D-ribosylamino)pyrimidin-4(3H)-one + H2O <=> 5-Amino-6-(5'-phosphoribosylamino)uracil + Ammonia (R03459, EC 3.5.4.26). Catalysed by diaminohydroxyphosphoribosylaminopyrimidine deaminase / 5-amino-6-(5-phosphoribosylamino)uracil reductase: ribD_1 (BDGGKGIB_00336).
Step 3: 5-Amino-6-(5'-phosphoribosylamino)uracil <=> 5-Amino-6-(5'-phospho-D-ribitylamino)uracil. 5-Amino-6-(5'-phospho-D-ribitylamino)uracil + NADP+ <=> 5-Amino-6-(5'-phosphoribosylamino)uracil + NADPH + H+ (R03458, EC 1.1.1.193). Catalysed by diaminohydroxyphosphoribosylaminopyrimidine deaminase / 5-amino-6-(5-phosphoribosylamino)uracil reductase: ribD_1.
Step 4: 5-Amino-6-(5'-phospho-D-ribitylamino)uracil <=> 5-Amino-6-(1-D-ribitylamino)uracil. Reaction R07280. No gene is listed for this step.
Step 5: New starting compound: D-Ribulose 5-phosphate <=> L-3,4-Dihydroxybutan-2-one 4-phosphate. D-Ribulose 5-phosphate <=> L-3,4-Dihydroxybutan-2-one 4-phosphate + Formate (R07281, EC 4.1.99.12). Catalysed by 3,4-dihydroxy 2-butanone 4-phosphate synthase / GTP cyclohydrolase II: ribBA.
Step 6: 5-Amino-6-(1-D-ribitylamino)uracil + L-3,4-Dihydroxybutan-2-one 4-phosphate <=> 6,7-Dimethyl-8-(D-ribityl)lumazine. 5-Amino-6-(1-D-ribitylamino)uracil + L-3,4-Dihydroxybutan-2-one 4-phosphate <=> 6,7-Dimethyl-8-(D-ribityl)lumazine + 2 H2O + Orthophosphate (R04457, EC 2.5.1.78). Catalysed by 6,7-dimethyl-8-ribityllumazine synthase: ribH (BDGGKGIB_02534).
Step 7: 6,7-Dimethyl-8-(D-ribityl)lumazine <=> Riboflavin. 2 6,7-Dimethyl-8-(D-ribityl)lumazine <=> Riboflavin + 5-Amino-6-(1-D-ribitylamino)uracil (R00066, EC 2.5.1.9). Catalysed by riboflavin synthase: ribE (BDGGKGIB_01880).
Step 8: Riboflavin <=> FMN. ATP + Riboflavin <=> ADP + FMN (R00549, EC 2.7.1.26). Catalysed by riboflavin kinase / FMN adenylyltransferase: ribF (BDGGKGIB_03975).
Step 9: FMN <=> FAD. ATP + FMN <=> Diphosphate + FAD (R00161, EC 2.7.7.2). Catalysed by riboflavin kinase / FMN adenylyltransferase: ribF.

[Cobalamin biosynthesis, cobyrinate a,c-diamide => cobalamin (module M00122, partly present)]
Step 1: Cob(II)yrinate a,c diamide <=> Adenosyl cobyrinate a,c diamide. 2 ATP + 2 Cob(II)yrinate a,c diamide + [Reduced NADPH---hemoprotein reductase] <=> 2 Triphosphate + 2 Adenosyl cobyrinate a,c diamide + [Oxidized NADPH---hemoprotein reductase] (R12184, EC 2.5.1.17). Catalysed by cob(I)alamin adenosyltransferase: cobO_1 (BDGGKGIB_00212); cob(I)alamin adenosyltransferase: cobO_2 (BDGGKGIB_02850), btuR (BDGGKGIB_03165).
Step 2: Adenosyl cobyrinate a,c diamide <=> Adenosyl cobyrinate hexaamide. Adenosyl cobyrinate a,c diamide + 4 L-Glutamine + 4 ATP + 4 H2O <=> Adenosyl cobyrinate hexaamide + 4 L-Glutamate + 4 Orthophosphate + 4 ADP (R05225, EC 6.3.5.10). Catalysed by adenosylcobyric acid synthase: cobQ (BDGGKGIB_04410).
Step 3: Adenosyl cobyrinate hexaamide <=> Adenosyl cobinamide. ATP + Adenosyl cobyrinate hexaamide + (R)-1-Aminopropan-2-ol <=> ADP + Orthophosphate + Adenosyl cobinamide (R07302, EC 6.3.1.10). Catalysed by adenosylcobinamide-phosphate synthase: cobD_1 (BDGGKGIB_00971).
Step 4: Adenosyl cobinamide <=> Adenosyl cobinamide phosphate. Adenosyl cobinamide + ATP <=> Adenosyl cobinamide phosphate + ADP (R05221, EC 2.7.1.156). Catalysed by adenosylcobinamide kinase / adenosylcobinamide-phosphate guanylyltransferase: cobP (BDGGKGIB_03225). Alternatively: Adenosyl cobinamide + GTP <=> Adenosyl cobinamide phosphate + GDP (R06558, EC 2.7.1.156). Catalysed by adenosylcobinamide kinase / adenosylcobinamide-phosphate guanylyltransferase: cobP.
Alternative to steps 3-4: Adenosyl cobyrinate hexaamide <=> Adenosyl cobinamide phosphate. Adenosyl cobyrinate hexaamide + D-1-Aminopropan-2-ol O-phosphate + ATP <=> Adenosyl cobinamide phosphate + ADP + Orthophosphate (R06529, EC 6.3.1.10). Catalysed by adenosylcobinamide-phosphate synthase: cobD_1.
Step 5: Adenosyl cobinamide phosphate <=> Adenosine-GDP-cobinamide. Adenosyl cobinamide phosphate + GTP <=> Adenosine-GDP-cobinamide + Diphosphate (R05222, EC 2.7.7.62). Catalysed by adenosylcobinamide kinase / adenosylcobinamide-phosphate guanylyltransferase: cobP.
Step 6: New starting compound: Dimethylbenzimidazole <=> N1-(5-Phospho-alpha-D-ribosyl)-5,6-dimethylbenzimidazole. Reaction R04148. No gene is listed for this step.
Step 7: N1-(5-Phospho-alpha-D-ribosyl)-5,6-dimethylbenzimidazole <=> alpha-Ribazole. Reaction R04594. No gene is listed for this step.
Step 8: Adenosine-GDP-cobinamide + alpha-Ribazole <=> Cobamide coenzyme. Cobamide coenzyme + GMP <=> Adenosine-GDP-cobinamide + alpha-Ribazole (R05223, EC 2.7.8.26). Catalysed by adenosylcobinamide-GDP ribazoletransferase: cobS (BDGGKGIB_01670).

[Pimeloyl-ACP biosynthesis, BioC-BioH pathway, malonyl-ACP => pimeloyl-ACP (module M00572, partly present)]
Step 1: Malonyl-[acyl-carrier protein] <=> Malonyl-[acp] methyl ester. Reaction R09543. No gene is listed for this step.
Step 2: Malonyl-[acp] methyl ester <=> 3-Ketoglutaryl-[acp] methyl ester. Malonyl-[acp] methyl ester + Malonyl-[acyl-carrier protein] <=> 3-Ketoglutaryl-[acp] methyl ester + CO2 + Acyl-carrier protein (R10115, EC 2.3.1.179). Catalysed by 3-oxoacyl-[acyl-carrier-protein] synthase II: fabF_1, fabF_2.
Step 3: 3-Ketoglutaryl-[acp] methyl ester <=> 3-Hydroxyglutaryl-[acp] methyl ester. 3-Ketoglutaryl-[acp] methyl ester + NADPH + H+ <=> 3-Hydroxyglutaryl-[acp] methyl ester + NADP+ (R10116, EC 1.1.1.100). Catalysed by 3-oxoacyl-[acyl-carrier protein] reductase: fabG_4.
Step 4: 3-Hydroxyglutaryl-[acp] methyl ester <=> Enoylglutaryl-[acp] methyl ester. 3-Hydroxyglutaryl-[acp] methyl ester <=> Enoylglutaryl-[acp] methyl ester + H2O (R10117, EC 4.2.1.59). Catalysed by 3-hydroxyacyl-[acyl-carrier-protein] dehydratase: fabZ.
Step 5: Enoylglutaryl-[acp] methyl ester <=> Glutaryl-[acp] methyl ester. Enoylglutaryl-[acp] methyl ester + NADPH + H+ <=> Glutaryl-[acp] methyl ester + NADP+ (R10118, EC 1.3.1.10). Catalysed by enoyl-[acyl-carrier protein] reductase I: fabI.
Step 6: Glutaryl-[acp] methyl ester <=> 3-Ketopimeloyl-[acp] methyl ester. Glutaryl-[acp] methyl ester + Malonyl-[acyl-carrier protein] <=> 3-Ketopimeloyl-[acp] methyl ester + CO2 + Acyl-carrier protein (R10119, EC 2.3.1.179). Catalysed by 3-oxoacyl-[acyl-carrier-protein] synthase II: fabF_1, fabF_2.
Step 7: 3-Ketopimeloyl-[acp] methyl ester <=> 3-Hydroxypimeloyl-[acp] methyl ester. 3-Ketopimeloyl-[acp] methyl ester + NADPH + H+ <=> 3-Hydroxypimeloyl-[acp] methyl ester + NADP+ (R10120, EC 1.1.1.100). Catalysed by 3-oxoacyl-[acyl-carrier protein] reductase: fabG_4.
Step 8: 3-Hydroxypimeloyl-[acp] methyl ester <=> Enoylpimeloyl-[acp] methyl ester. 3-Hydroxypimeloyl-[acp] methyl ester <=> Enoylpimeloyl-[acp] methyl ester + H2O (R10121, EC 4.2.1.59). Catalysed by 3-hydroxyacyl-[acyl-carrier-protein] dehydratase: fabZ.
Step 9: Enoylpimeloyl-[acp] methyl ester <=> Pimeloyl-[acyl-carrier protein] methyl ester. Enoylpimeloyl-[acp] methyl ester + NADPH + H+ <=> Pimeloyl-[acyl-carrier protein] methyl ester + NADP+ (R10122, EC 1.3.1.10). Catalysed by enoyl-[acyl-carrier protein] reductase I: fabI.
Step 10: Pimeloyl-[acyl-carrier protein] methyl ester <=> Pimeloyl-[acyl-carrier protein]. Reaction R09725. No gene is listed for this step.

[Shikimate pathway, phosphoenolpyruvate + erythrose-4P => chorismate (module M00022, partly present)]
Step 1: Phosphoenolpyruvate + D-Erythrose 4-phosphate <=> 2-Dehydro-3-deoxy-D-arabino-heptonate 7-phosphate. Phosphoenolpyruvate + D-Erythrose 4-phosphate + H2O <=> 2-Dehydro-3-deoxy-D-arabino-heptonate 7-phosphate + Orthophosphate (R01826, EC 2.5.1.54). Catalysed by 3-deoxy-7-phosphoheptulonate synthase: aroF_2 (BDGGKGIB_01684); 3-deoxy-7-phosphoheptulonate synthase: aroF_1 (BDGGKGIB_00516), aroF_3 (BDGGKGIB_01690).
Step 2: 2-Dehydro-3-deoxy-D-arabino-heptonate 7-phosphate <=> 3-Dehydroquinate. 2-Dehydro-3-deoxy-D-arabino-heptonate 7-phosphate <=> 3-Dehydroquinate + Orthophosphate (R03083, EC 4.2.3.4). Catalysed by 3-dehydroquinate synthase: gacC (BDGGKGIB_00526), aroB (BDGGKGIB_01206).
Step 3: 3-Dehydroquinate <=> 3-Dehydroshikimate. 3-Dehydroquinate <=> 3-Dehydroshikimate + H2O (R03084, EC 4.2.1.10). Catalysed by 3-dehydroquinate dehydratase II: aroQ1 (BDGGKGIB_02447).
Step 4: 3-Dehydroshikimate <=> Shikimate. Reaction R02413. No gene is listed for this step.
Step 5: Shikimate <=> Shikimate 3-phosphate. ATP + Shikimate <=> ADP + Shikimate 3-phosphate (R02412, EC 2.7.1.71). Catalysed by shikimate kinase: aroK (BDGGKGIB_00591).
Step 6: Shikimate 3-phosphate <=> 5-O-(1-Carboxyvinyl)-3-phosphoshikimate. Phosphoenolpyruvate + Shikimate 3-phosphate <=> Orthophosphate + 5-O-(1-Carboxyvinyl)-3-phosphoshikimate (R03460, EC 2.5.1.19). Catalysed by 3-phosphoshikimate 1-carboxyvinyltransferase: aroA1 (BDGGKGIB_00233).
Step 7: 5-O-(1-Carboxyvinyl)-3-phosphoshikimate <=> Chorismate. 5-O-(1-Carboxyvinyl)-3-phosphoshikimate <=> Chorismate + Orthophosphate (R01714, EC 4.2.3.5). Catalysed by chorismate synthase: aroC (BDGGKGIB_03768).

[De novo pyrimidine biosynthesis, glutamine (+ PRPP) => UMP (module M00051, partly present)]
Step 1: L-Glutamine <=> Carbamoyl phosphate. Reaction R00575 (lysX, carB, carA), as in step 2 of module M00978.
Step 2: Carbamoyl phosphate <=> N-Carbamoyl-L-aspartate. Carbamoyl phosphate + L-Aspartate <=> Orthophosphate + N-Carbamoyl-L-aspartate (R01397, EC 2.1.3.2). Catalysed by aspartate carbamoyltransferase catalytic subunit: pyrB (BDGGKGIB_00798).
Step 3: N-Carbamoyl-L-aspartate <=> (S)-Dihydroorotate. (S)-Dihydroorotate + H2O <=> N-Carbamoyl-L-aspartate (R01993, EC 3.5.2.3). Catalysed by dihydroorotase: pyrC_1 (BDGGKGIB_00943), pyrC_2 (BDGGKGIB_03936).
Step 4: (S)-Dihydroorotate <=> Orotate. (S)-Dihydroorotate + Quinone <=> Orotate + Hydroquinone (R01868, EC 1.3.5.2). Catalysed by dihydroorotate dehydrogenase: pyrD (BDGGKGIB_04275).
Step 5: Orotate + 5-Phospho-alpha-D-ribose 1-diphosphate <=> Orotidine 5'-phosphate. Orotidine 5'-phosphate + Diphosphate <=> Orotate + 5-Phospho-alpha-D-ribose 1-diphosphate (R01870, EC 2.4.2.10). Catalysed by orotate phosphoribosyltransferase: pyrE_1 (BDGGKGIB_01375); uridine monophosphate synthetase: pyrE_3 (BDGGKGIB_03934).
Step 6: Orotidine 5'-phosphate <=> UMP. Orotidine 5'-phosphate <=> UMP + CO2 (R00965, EC 4.1.1.23). Catalysed by orotidine-5'-phosphate decarboxylase: pyrF (BDGGKGIB_04389); uridine monophosphate synthetase: pyrE_3.

[Thiamine biosynthesis, prokaryotes, AIR (+ DXP/tyrosine) => TMP/TPP (module M00127, partly present)]
Step 1: Sulfur-carrier protein <=> Adenylyl-[sulfur-carrier protein]. Reaction R07459. No gene is listed for this step.
Step 2: Adenylyl-[sulfur-carrier protein] <=> Thiocarboxy-[sulfur-carrier protein]. Reaction R07461. No gene is listed for this step.
Step 3: New starting compound: L-Tyrosine <=> Iminoglycine. Reaction R10246. No gene is listed for this step.
Step 4: 1-Deoxy-D-xylulose 5-phosphate + Iminoglycine + Thiocarboxy-[sulfur-carrier protein] <=> 2-[(2R,5Z)-2-Carboxy-4-methylthiazol-5(2H)-ylidene]ethyl phosphate. 1-Deoxy-D-xylulose 5-phosphate + Iminoglycine + Thiocarboxy-[sulfur-carrier protein] <=> 2-[(2R,5Z)-2-Carboxy-4-methylthiazol-5(2H)-ylidene]ethyl phosphate + Sulfur-carrier protein + 2 H2O (R10247, EC 2.8.1.10). Catalysed by thiazole synthase: thiG (BDGGKGIB_01401).
Step 5: 2-[(2R,5Z)-2-Carboxy-4-methylthiazol-5(2H)-ylidene]ethyl phosphate <=> 2-(2-Carboxy-4-methylthiazol-5-yl)ethyl phosphate. Reaction R09977. No gene is listed for this step.
Step 6: New starting compound: Aminoimidazole ribotide <=> 4-Amino-2-methyl-5-(phosphooxymethyl)pyrimidine. Aminoimidazole ribotide + S-Adenosyl-L-methionine <=> 4-Amino-2-methyl-5-(phosphooxymethyl)pyrimidine + 5'-Deoxyadenosine + L-Methionine + Formate + CO (R03472, EC 4.1.99.17). Catalysed by phosphomethylpyrimidine synthase: thiC (BDGGKGIB_01349).
Step 7: 4-Amino-2-methyl-5-(phosphooxymethyl)pyrimidine <=> 4-Amino-5-hydroxymethyl-2-methylpyrimidine diphosphate. ATP + 4-Amino-2-methyl-5-(phosphooxymethyl)pyrimidine <=> ADP + 4-Amino-5-hydroxymethyl-2-methylpyrimidine diphosphate (R04509, EC 2.7.4.7). Catalysed by hydroxymethylpyrimidine/phosphomethylpyrimidine kinase: thiD (BDGGKGIB_03739).
Step 8: 4-Amino-5-hydroxymethyl-2-methylpyrimidine diphosphate + 2-(2-Carboxy-4-methylthiazol-5-yl)ethyl phosphate <=> Thiamin monophosphate. 4-Amino-5-hydroxymethyl-2-methylpyrimidine diphosphate + 2-(2-Carboxy-4-methylthiazol-5-yl)ethyl phosphate <=> Thiamin monophosphate + Diphosphate + CO2 (R10712, EC 2.5.1.3). Catalysed by thiamine-phosphate pyrophosphorylase: thiE (BDGGKGIB_04538).
Step 9: Thiamin monophosphate <=> Thiamin diphosphate. ATP + Thiamin monophosphate <=> ADP + Thiamin diphosphate (R00617, EC 2.7.4.16). Catalysed by thiamine-monophosphate kinase: thiL (BDGGKGIB_01001).

[Deoxyribonucleotide biosynthesis, ADP/GDP/CDP/UDP => dATP/dGTP/dCTP/dUTP (module M00053, partly present)]
Step 1: ADP <=> dADP. Reaction R02017. No gene is listed for this step.
Step 2: dADP <=> dATP. ATP + dADP <=> ADP + dATP (R01137, EC 2.7.4.6). Catalysed by nucleoside-diphosphate kinase: ndk.
Step 3: New starting compound: GDP <=> dGDP. Reaction R02019. No gene is listed for this step.
Step 4: dGDP <=> dGTP. ATP + dGDP <=> ADP + dGTP (R01857, EC 2.7.4.6). Catalysed by nucleoside-diphosphate kinase: ndk.
Step 5: New starting compound: CDP <=> dCDP. Reaction R02024. No gene is listed for this step.
Step 6: dCDP <=> dCTP. ATP + dCDP <=> ADP + dCTP (R02326, EC 2.7.4.6). Catalysed by nucleoside-diphosphate kinase: ndk.
Step 7: New starting compound: UDP <=> dUDP. Reaction R02018. No gene is listed for this step.
Step 8: dUDP <=> dUTP. ATP + dUDP <=> ADP + dUTP (R02331, EC 2.7.4.6). Catalysed by nucleoside-diphosphate kinase: ndk.

[Pantothenate biosynthesis, valine/L-aspartate => pantothenate (module M00119, partly present)]
Step 1: L-Valine <=> 3-Methyl-2-oxobutanoic acid. Reaction R01214. No gene is listed for this step.
Step 2: 3-Methyl-2-oxobutanoic acid <=> 2-Dehydropantoate. 5,10-Methylenetetrahydrofolate + 3-Methyl-2-oxobutanoic acid + H2O <=> Tetrahydrofolate + 2-Dehydropantoate (R01226, EC 2.1.2.11). Catalysed by 3-methyl-2-oxobutanoate hydroxymethyltransferase: panB (BDGGKGIB_03456).
Step 3: 2-Dehydropantoate <=> (R)-Pantoate. (R)-Pantoate + NADP+ <=> 2-Dehydropantoate + NADPH + H+ (R02472, EC 1.1.1.169). Catalysed by 2-dehydropantoate 2-reductase: BDGGKGIB_03454, BDGGKGIB_04521.
Step 4: New starting compound: L-Aspartate <=> beta-Alanine. L-Aspartate <=> beta-Alanine + CO2 (R00489, EC 4.1.1.11). Catalysed by aspartate 1-decarboxylase: panD (BDGGKGIB_01838).
Step 5: (R)-Pantoate + beta-Alanine <=> Pantothenate. ATP + (R)-Pantoate + beta-Alanine <=> AMP + Diphosphate + Pantothenate (R02473, EC 6.3.2.1). Catalysed by pantoate ligase / CMP/dCMP kinase: panC (BDGGKGIB_02738).

[Adenine ribonucleotide degradation, AMP => Urate (module M00958, partly present)]
Step 1: AMP <=> IMP. Reaction R00181. No gene is listed for this step.
Step 2: IMP <=> Inosine. IMP + H2O <=> Inosine + Orthophosphate (R01126, EC 3.1.3.5). Catalysed by 5'/3'-nucleotidase: surE_1 (BDGGKGIB_03978), surE_2 (BDGGKGIB_04124).
Step 3: From the substrate of step 1: AMP <=> Adenosine. AMP + H2O <=> Adenosine + Orthophosphate (R00183, EC 3.1.3.5). Catalysed by 5'/3'-nucleotidase: surE_1, surE_2.
Step 4: Adenosine <=> Inosine. Adenosine + H2O <=> Inosine + Ammonia (R01560, EC 3.5.4.4). Catalysed by adenosine deaminase: BDGGKGIB_02559; purine-nucleoside/S-methyl-5'-thioadenosine phosphorylase / adenosine deaminase: BDGGKGIB_01883.
Step 5: Inosine <=> Hypoxanthine. Inosine + Orthophosphate <=> Hypoxanthine + alpha-D-Ribose 1-phosphate (R01863, EC 2.4.2.1). Catalysed by purine-nucleoside/S-methyl-5'-thioadenosine phosphorylase / adenosine deaminase: BDGGKGIB_01883.
Step 6: Hypoxanthine <=> Xanthine. Reaction R01768 or R01769. No gene is listed for this step.
Step 7: Xanthine <=> Urate. Reaction R02103 or R02107. No gene is listed for this step.

[Phenylalanine biosynthesis, chorismate => phenylpyruvate => phenylalanine (module M00024, partly present)]
Step 1: Chorismate <=> Prephenate (R01715, EC 5.4.99.5). Catalysed by chorismate mutase: aroH (BDGGKGIB_00660).
Step 2: Prephenate <=> Phenylpyruvate. Prephenate <=> Phenylpyruvate + H2O + CO2 (R01373, EC 4.2.1.51). Catalysed by prephenate dehydratase: pheA (BDGGKGIB_02166).
Step 3: Phenylpyruvate <=> L-Phenylalanine. L-Phenylalanine + 2-Oxoglutarate <=> Phenylpyruvate + L-Glutamate (R00694, EC 2.6.1.1, 2.6.1.9). Catalysed by aspartate aminotransferase: BDGGKGIB_00272; histidinol-phosphate aminotransferase: hisC_1, hisC_2.

[Tyrosine biosynthesis, chorismate => HPP => tyrosine (module M00025, partly present)]
Step 1: Chorismate <=> Prephenate. Reaction R01715 (aroH), as in step 1 of module M00024.
Step 2: Prephenate <=> 3-(4-Hydroxyphenyl)pyruvate. Prephenate + NAD+ <=> 3-(4-Hydroxyphenyl)pyruvate + CO2 + NADH + H+ (R01728, EC 1.3.1.12). Catalysed by prephenate dehydrogenase: tyrA (BDGGKGIB_00528).
Step 3: 3-(4-Hydroxyphenyl)pyruvate <=> L-Tyrosine. L-Tyrosine + 2-Oxoglutarate <=> 3-(4-Hydroxyphenyl)pyruvate + L-Glutamate (R00734, EC 2.6.1.1, 2.6.1.9). Catalysed by aspartate aminotransferase: BDGGKGIB_00272; histidinol-phosphate aminotransferase: hisC_1, hisC_2.

[Methionine degradation (module M00035, partly present)]
Step 1: L-Methionine <=> S-Adenosyl-L-methionine. Orthophosphate + Diphosphate + S-Adenosyl-L-methionine <=> ATP + L-Methionine + H2O (R00177, EC 2.5.1.6). Catalysed by S-adenosylmethionine synthetase: metK (BDGGKGIB_03134).
Step 2: S-Adenosyl-L-methionine <=> S-Adenosyl-L-homocysteine. S-Adenosyl-L-methionine + DNA cytosine <=> S-Adenosyl-L-homocysteine + 5-Methylcytosine in DNA (R04858, EC 2.1.1.37). Catalysed by DNA (cytosine-5)-methyltransferase 1: hhaIM (BDGGKGIB_00625), bspRIM_1 (BDGGKGIB_00903), bspRIM_2 (BDGGKGIB_00954), ydiO (BDGGKGIB_01831), haeIIIM_1 (BDGGKGIB_02608), haeIIIM_2 (BDGGKGIB_02665).
Step 3: S-Adenosyl-L-homocysteine <=> L-Homocysteine. S-Adenosyl-L-homocysteine + H2O <=> Adenosine + L-Homocysteine (R00192, EC 3.13.2.1). Catalysed by adenosylhomocysteinase: ahcY (BDGGKGIB_00255).
Step 4: L-Serine + L-Homocysteine <=> L-Cystathionine. Reaction R01290. No gene is listed for this step.

[C1-unit interconversion, prokaryotes (module M00140, partly present)]
Step 1: Tetrahydrofolate <=> 5,10-Methylenetetrahydrofolate. 5,10-Methylenetetrahydrofolate + Glycine + H2O <=> Tetrahydrofolate + L-Serine (R00945, EC 2.1.2.1). Catalysed by glycine hydroxymethyltransferase: glyA (BDGGKGIB_02977).
Step 2: 5,10-Methylenetetrahydrofolate <=> 5,10-Methenyltetrahydrofolate. 5,10-Methylenetetrahydrofolate + NADP+ <=> 5,10-Methenyltetrahydrofolate + NADPH (R01220, EC 1.5.1.5). Catalysed by methylenetetrahydrofolate dehydrogenase (NADP+) / methenyltetrahydrofolate cyclohydrolase: folD (BDGGKGIB_04383).
Step 3: 5,10-Methenyltetrahydrofolate <=> 10-Formyltetrahydrofolate. 5,10-Methenyltetrahydrofolate + H2O <=> 10-Formyltetrahydrofolate + H+ (R01655, EC 3.5.4.9). Catalysed by methylenetetrahydrofolate dehydrogenase (NADP+) / methenyltetrahydrofolate cyclohydrolase: folD.
Step 4: 10-Formyltetrahydrofolate <=> Tetrahydrofolate. Reaction R00943. No gene is listed for this step.

[Isoleucine biosynthesis, pyruvate => 2-oxobutanoate (module M00535, partly present)]
Step 1: Pyruvate <=> (R)-2-Methylmalate. Reaction R07399. No gene is listed for this step.
Step 2: (R)-2-Methylmalate <=> 2-Methylmaleate. (R)-2-Methylmalate <=> 2-Methylmaleate + H2O (R03896, EC 4.2.1.35). Catalysed by 3-isopropylmalate/(R)-2-methylmalate dehydratase large subunit: leuC; 3-isopropylmalate/(R)-2-methylmalate dehydratase small subunit: leuD.
Step 3: 2-Methylmaleate <=> D-erythro-3-Methylmalate. 2-Methylmaleate + H2O <=> D-erythro-3-Methylmalate (R03898, EC 4.2.1.35). Catalysed by 3-isopropylmalate/(R)-2-methylmalate dehydratase large subunit: leuC; 3-isopropylmalate/(R)-2-methylmalate dehydratase small subunit: leuD.
Step 4: D-erythro-3-Methylmalate <=> 2-Oxobutanoate. 2-Oxobutanoate + CO2 + NADH + H+ <=> D-erythro-3-Methylmalate + NAD+ (R00994, EC 1.1.1.85). Catalysed by 3-isopropylmalate dehydrogenase: leuB.

[Thiamine salvage pathway, HMP/HET => TMP (module M00899, partly present)]
Step 1: 5-(2-Hydroxyethyl)-4-methylthiazole <=> 4-Methyl-5-(2-phosphooxyethyl)thiazole. Reaction R04448. No gene is listed for this step.
Step 2: New starting compound: 4-Amino-5-hydroxymethyl-2-methylpyrimidine <=> 4-Amino-2-methyl-5-(phosphooxymethyl)pyrimidine. ATP + 4-Amino-5-hydroxymethyl-2-methylpyrimidine <=> ADP + 4-Amino-2-methyl-5-(phosphooxymethyl)pyrimidine (R03471, EC 2.7.1.49). Catalysed by hydroxymethylpyrimidine/phosphomethylpyrimidine kinase: thiD.
Step 3: 4-Amino-2-methyl-5-(phosphooxymethyl)pyrimidine <=> 4-Amino-5-hydroxymethyl-2-methylpyrimidine diphosphate. Reaction R04509 (thiD), as in step 7 of module M00127.
Step 4: 4-Amino-5-hydroxymethyl-2-methylpyrimidine diphosphate + 4-Methyl-5-(2-phosphooxyethyl)thiazole <=> Thiamin monophosphate. 4-Amino-5-hydroxymethyl-2-methylpyrimidine diphosphate + 4-Methyl-5-(2-phosphooxyethyl)thiazole <=> Diphosphate + Thiamin monophosphate (R03223, EC 2.5.1.3). Catalysed by thiamine-phosphate pyrophosphorylase: thiE.

[CDP-Tyv biosynthesis, Glc-1P => CDP-Par => CDP-Tyv (module M01029, partly present)]
Step 1: D-Glucose 1-phosphate <=> CDP-glucose. CTP + D-Glucose 1-phosphate <=> Diphosphate + CDP-glucose (R00956, EC 2.7.7.33). Catalysed by glucose-1-phosphate cytidylyltransferase: rfbF (BDGGKGIB_01797).
Step 2: CDP-glucose <=> CDP-4-dehydro-6-deoxy-D-glucose. CDP-glucose <=> CDP-4-dehydro-6-deoxy-D-glucose + H2O (R02426, EC 4.2.1.45). Catalysed by CDP-glucose 4,6-dehydratase: rfbG (BDGGKGIB_01798).
Step 3: CDP-4-dehydro-6-deoxy-D-glucose <=> CDP-4-dehydro-3,6-dideoxy-D-glucose. Reaction R03391 or R03392. No gene is listed for this step.
Step 4: CDP-4-dehydro-3,6-dideoxy-D-glucose <=> CDP-3,6-dideoxy-D-glucose. Reaction R04265. No gene is listed for this step.
Step 5: CDP-3,6-dideoxy-D-glucose <=> CDP-3,6-dideoxy-D-mannose (R04266, EC 5.1.3.10). Catalysed by CDP-paratose 2-epimerase: rfbE_1 (BDGGKGIB_04337), rfbE_2 (BDGGKGIB_04341).

[Polyamine biosynthesis, arginine => agmatine => putrescine => spermidine (module M00133, partly present)]
Step 1: L-Arginine <=> Agmatine. L-Arginine <=> Agmatine + CO2 (R00566, EC 4.1.1.19). Catalysed by arginine decarboxylase: speA_1 (BDGGKGIB_00732).
Step 2: Agmatine <=> Putrescine. Agmatine + H2O <=> Putrescine + Urea (R01157, EC 3.5.3.11). Catalysed by agmatinase: BDGGKGIB_03204.
Step 3: New starting compound: S-Adenosyl-L-methionine <=> S-Adenosylmethioninamine. Reaction R00178. No gene is listed for this step.
Step 4: S-Adenosylmethioninamine + Putrescine <=> Spermidine. Reaction R01920. No gene is listed for this step.

[Acylglycerol degradation (module M00098, partly present)]
Step 1: Triacylglycerol <=> 1,2-Diacyl-sn-glycerol. Triacylglycerol + H2O <=> 1,2-Diacyl-sn-glycerol + Fatty acid (R02250, EC 3.1.1.3). Catalysed by triacylglycerol lipase: estA (BDGGKGIB_02003).
Step 2: 1,2-Diacyl-sn-glycerol <=> 1-Acylglycerol. 1,2-Diacyl-sn-glycerol + H2O <=> 1-Acylglycerol + Fatty acid (R02687, EC 3.1.1.3). Catalysed by triacylglycerol lipase: estA.
Step 3: 1-Acylglycerol <=> Glycerol. Reaction R01351. No gene is listed for this step.

[Triacylglycerol biosynthesis (module M00089, partly present)]
Step 1: sn-Glycerol 3-phosphate <=> 1-Acyl-sn-glycerol 3-phosphate. Reaction R00851. No gene is listed for this step.
Step 2: 1-Acyl-sn-glycerol 3-phosphate <=> Phosphatidate. Phosphatidate + CoA <=> 1-Acyl-sn-glycerol 3-phosphate + Acyl-CoA (R02241, EC 2.3.1.51). Catalysed by 1-acyl-sn-glycerol-3-phosphate acyltransferase: plsC (BDGGKGIB_01892).
Step 3: Phosphatidate <=> 1,2-Diacyl-sn-glycerol. Reaction R02239. No gene is listed for this step.
Step 4: 1,2-Diacyl-sn-glycerol <=> Triacylglycerol. Triacylglycerol + CoA <=> 1,2-Diacyl-sn-glycerol + Acyl-CoA (R02251, EC 2.3.1.20). Catalysed by diacylglycerol/phytol O-acyltransferase: BDGGKGIB_02227.

[Guanine ribonucleotide degradation, GMP => Urate (module M00959, partly present)]
Step 1: GMP <=> Guanosine. GMP + H2O <=> Guanosine + Orthophosphate (R01227, EC 3.1.3.5). Catalysed by 5'/3'-nucleotidase: surE_1, surE_2.
Step 2: Guanosine <=> Guanine. Guanosine + Orthophosphate <=> Guanine + alpha-D-Ribose 1-phosphate (R02147, EC 2.4.2.1). Catalysed by purine-nucleoside/S-methyl-5'-thioadenosine phosphorylase / adenosine deaminase: BDGGKGIB_01883.
Step 3: Guanine <=> Xanthine. Reaction R01676. No gene is listed for this step.
Step 4: Xanthine <=> Urate. Reaction R02103 or R02107. No gene is listed for this step.

[UDP-Xyl/L-Ara biosynthesis, UDP-Glc => UDP-Xyl => UDP-L-Ala (module M00997, partly present)]
Step 1: UDP-glucose <=> UDP-glucuronate. UDP-glucose + H2O + 2 NAD+ <=> UDP-glucuronate + 2 NADH + 2 H+ (R00286, EC 1.1.1.22). Catalysed by UDPglucose 6-dehydrogenase: tuaD (BDGGKGIB_02956).
Step 2: UDP-glucuronate <=> UDP-D-xylose. UDP-glucuronate <=> UDP-D-xylose + CO2 (R01384, EC 4.1.1.35). Catalysed by UDP-glucuronate decarboxylase: BDGGKGIB_02955.
Step 3: UDP-D-xylose <=> UDP-L-arabinose. Reaction R01473. No gene is listed for this step.

[Further reactions]
Hexanoyl-CoA <=> trans-Hex-2-enoyl-CoA. Hexanoyl-CoA + FAD <=> trans-Hex-2-enoyl-CoA + FADH2 (R04751, EC 1.3.8.1). Catalysed by butyryl-CoA dehydrogenase: mmgC (BDGGKGIB_02943).
Butanoyl-CoA <=> Crotonoyl-CoA. Butanoyl-CoA + FAD <=> FADH2 + Crotonoyl-CoA (R01175, EC 1.3.8.1). Catalysed by butyryl-CoA dehydrogenase: mmgC.
3-Oxopropanoate <=> 3-Hydroxypropanoate. 3-Hydroxypropanoate + NADP+ <=> 3-Oxopropanoate + NADPH + H+ (R09289, EC 1.1.1.-). Catalysed by 3-hydroxy acid dehydrogenase / malonic semialdehyde reductase: ydfG (BDGGKGIB_01234).
2-Hydroxymuconate <=> gamma-Oxalocrotonate (R03966, EC 5.3.2.6). Catalysed by 4-oxalocrotonate tautomerase: ywhB (BDGGKGIB_00141).
2-Hydroxy-5-methyl-cis,cis-muconate <=> 2-Oxo-5-methyl-cis-muconate (R05389, EC 5.3.2.6). Catalysed by 4-oxalocrotonate tautomerase: ywhB.
Pyruvate <=> Phosphoenolpyruvate. ATP + Pyruvate + H2O <=> AMP + Phosphoenolpyruvate + Orthophosphate (R00199, EC 2.7.9.2). Catalysed by pyruvate, water dikinase: ppsA_1 (BDGGKGIB_00556), pigC (BDGGKGIB_01058), ppsA_2 (BDGGKGIB_01634), ppsA_3 (BDGGKGIB_02987).
2-Oxoglutarate + Acetyl-CoA <=> (R)-2-Hydroxybutane-1,2,4-tricarboxylate. Acetyl-CoA + H2O + 2-Oxoglutarate <=> (R)-2-Hydroxybutane-1,2,4-tricarboxylate + CoA (R00271, EC 2.3.3.14). Catalysed by homocitrate synthase NifV: leuA_1 (BDGGKGIB_00194), leuA_2 (BDGGKGIB_00937).
2-Oxoglutarate <=> L-Glutamate. L-Glutamate + NADP+ + H2O <=> 2-Oxoglutarate + Ammonia + NADPH + H+ (R00248, EC 1.4.1.3). Catalysed by glutamate dehydrogenase (NAD(P)+): gdhA (BDGGKGIB_00601).
5'-Methylthioadenosine <=> S-Methyl-5-thio-D-ribose 1-phosphate. 5'-Methylthioadenosine + Orthophosphate <=> Adenine + S-Methyl-5-thio-D-ribose 1-phosphate (R01402, EC 2.4.2.28). Catalysed by 5'-methylthioadenosine phosphorylase: mtnP (BDGGKGIB_03847); purine-nucleoside/S-methyl-5'-thioadenosine phosphorylase / adenosine deaminase: BDGGKGIB_01883.
S-Methyl-5-thio-D-ribose 1-phosphate <=> S-Methyl-5-thio-D-ribulose 1-phosphate (R04420, EC 5.3.1.23). Catalysed by methylthioribose-1-phosphate isomerase: mtnA (BDGGKGIB_01947).
1,2-Dihydroxy-5-(methylthio)pent-1-en-3-one <=> 4-Methylthio-2-oxobutanoic acid. 1,2-Dihydroxy-5-(methylthio)pent-1-en-3-one + Oxygen <=> 4-Methylthio-2-oxobutanoic acid + Formate (R07364, EC 1.13.11.54). Catalysed by 1,2-dihydroxy-3-keto-5-methylthiopentene dioxygenase: mtnD (BDGGKGIB_01646).
trans-Anhydromevalonate 5-phosphate <=> Isopentenyl phosphate. trans-Anhydromevalonate 5-phosphate <=> Isopentenyl phosphate + CO2 (R12895, EC 4.1.1.126). Catalysed by flavin prenyltransferase: ubiX (BDGGKGIB_00588).
Dolichyl phosphate D-mannose + [Protein]-L-serine <=> (Man)1 (Ser/Thr)1. Dolichyl phosphate D-mannose + [Protein]-L-serine <=> Dolichyl phosphate + G13027 (R07620, EC 2.4.1.109). Catalysed by dolichyl-phosphate-mannose-protein mannosyltransferase: pmt (BDGGKGIB_02991).
5-Oxopentanoate <=> Glutarate. 5-Oxopentanoate + NAD+ + H2O <=> Glutarate + NADH + H+ (R02401, EC 1.2.1.20). Catalysed by succinate-semialdehyde dehydrogenase / glutarate-semialdehyde dehydrogenase: gabD1 (BDGGKGIB_01204).
